iIT341 (areias03/tmCOM): LPS Biosynthesis
Organism: Helicobacter pylori 26695
14 reactions and 13 genes.

1. u2gaat
   (R)-3-Hydroxyoctadecanoyl-[acyl-carrier protein] + UDP-glucosamine → UDP-2-hydroxyoctadecanoyl-D-glucosamine + acyl carrier protein  (cytosol)

2. UDP-N-acetylglucosamine acyltransferase
   UDP-N-acetyl-D-glucosamine + R-3-hydroxypalmitoyl-[acyl-carrier protein] ⇌ UDP-3-O-(3-hydroxypalmetoyl)-N-acetylglucosamine + acyl carrier protein  (cytosol)
   Genes: HP1375

3. UDP-3-O-acetylglucosamine deacetylase
   UDP-3-O-(3-hydroxypalmetoyl)-N-acetylglucosamine + H2O → Acetate + UDP-3-O(3-hydroxypalmetoyl)-D-glucosamine  (cytosol)
   Genes: HP1052

4. UDP-3-O-(3-hydroxypalmetoyl)glycosamine acyltransferase
   UDP-3-O(3-hydroxypalmetoyl)-D-glucosamine + (R)-3-Hydroxyoctadecanoyl-[acyl-carrier protein] → H+ + UDP-2(3-hydroxyoctadecanoyl)-3(3-hydroxypalmetoyl)glucosamine + acyl carrier protein  (cytosol)
   Genes: HP0196

5. UDP-sugar hydrolase
   UDP-2(3-hydroxyoctadecanoyl)-3(3-hydroxypalmetoyl)glucosamine + H2O → 2 H+ + UMP + LipidX HP  (cytosol)

6. lipidA_HP disaccaride synthase
   U2ga HP + LipidX HP → 2 H+ + LipidA HP + UDP  (cytosol)
   Genes: HP0867

7. moat_HP
   LipidA HP + CMP-3-deoxy-D-manno-octulosonate → KDO-lipid IV(A)_HP + H+ + CMP  (cytosol)
   Genes: HP0957

8. Formation of lipidA and sugar core for Hpylori LPS
   KDO-lipid IV(A)_HP + ADP-L-glycero-D-manno-heptose + ADP-D-glycero-D-manno-heptose + 2 UDPglucose + UDPgalactose + ADP-L-glycero-D-manno-heptose-7-phosphate → 3 ADP + Core lps hp + 3 UDP  (cytosol)
   Genes: HP0279

9. Formation for LPS from Core oligosaccharide-Lipid A and O-chain
   3 GDP-L-fucose + ADP-D-glycero-D-manno-heptose + 2 UDP-N-acetyl-D-glucosamine + UDPglucose + 2 UDPgalactose + Core lps hp → Lipopolysacharide Hp specific + 3 GDP + ADP + 5 UDP  (cytosol)
   Genes: (HP0093 and HP0826) or (HP0094 and HP0826) or (HP0159 and HP0279) or (HP0208 and HP0279) or (HP0279 and HP1416)

10. u2gaat2
   Octadecanoyl-ACP (n-C18:0ACP) + UDP-2-hydroxyoctadecanoyl-D-glucosamine → U2ga HP + acyl carrier protein  (cytosol)

11. arabinose-5-phosphate isomerase, EC 5.3.1.13
   D-Ribulose 5-phosphate ⇌ D-Arabinose 5-phosphate  (cytosol)

12. UDPglucose 4-epimerase, EC 5.1.3.2
   UDPglucose ⇌ UDPgalactose  (cytosol)
   Genes: HP0360

13. galactokinase, EC 2.7.1.6
   D-Galactose + ATP → H+ + alpha-D-Galactose 1-phosphate + ADP  (cytosol)

14. galactose-1-phosphate uridylyltransferase (irreversible), EC 2.7.7.10
   UTP + H+ + alpha-D-Galactose 1-phosphate → Diphosphate + UDPgalactose  (cytosol)